filtered-Reactions.tbl (DriesClose/Validation-PaRMMoSaHN): cyanide detoxification I
Organism: an organism or community that the file does not name
3 reactions and 1 gene.

reaction | equation | compartment | EC | gene rule | PMID
Cysteine hydrogen-sulfide-lyase (adding HCN) | HCN + Cysteine ⇌ H+ + H2S + L-3-Cyanoalanine | cytosol | 4.4.1.9 | BPNJPA_09560 | -
L-cysteine hydrogen-sulfide-lyase (adding HCN) | L-Cysteine + HCN → H+ + H2S + L-3-Cyanoalanine | cytosol | 4.4.1.9 | BPNJPA_09560 | -
Cysteine hydrogen-sulfide-lyase (adding HCN) | HCN + D-Cysteine → H+ + H2S + L-3-Cyanoalanine | cytosol | 4.4.1.9 | BPNJPA_09560 | -